Citric Acid Cycle in an organism or community that the file does not name
Subsystem of SRR9220650.asm1 (Gibbons-Lab/2021_microbiome_course_data), a genome-scale metabolic model of an organism or community that the file does not name. It holds 19 reactions and 44 genes.
The model file names no subsystems; reactions are grouped by the subsystem or pathway that their identifiers have in BiGG, VMH, KEGG or MetaCyc, so a group may be only a fragment of its pathway.

1. Oxoglutarate dehydrogenase (dihydrolipoamide S-succinyltransferase), EC 2.3.1.61
   CoA + S Succinyldihydrolipoamide => Dihydrolipoamide + Succinyl-CoA  (cytosol)
   Genes: k141_48_195

2. Succinyl-CoA synthetase (ADP-forming), EC 6.2.1.5
   ATP + CoA + Succinate <=> ADP + Phosphate + Succinyl-CoA  (cytosol)
   Genes: k141_48_197 or (k141_152_86 and k141_48_196) or (k141_48_196 and k141_48_197)

3. FRD, EC 1.3.5.1
   FADH2 + Fumarate => FAD + Succinate  (cytosol)
   Genes: (k141_48_192 and k141_48_193) or (k141_137_96 and k141_137_97 and k141_137_99)

4. Fumarate reductase, EC 1.3.99.1
   2-Demethylmenaquinol 8 + Fumarate => 2-Demethylmenaquinone 8 + Succinate  (cytosol)
   Genes: k141_48_192 or (k141_48_192 and k141_48_193) or (k141_137_96 and k141_137_97 and k141_137_98 and k141_137_99) or (k141_48_190 and k141_48_191 and k141_48_192 and k141_48_193)

5. Fumarase, EC 4.2.1.2
   Fumarate + H2O <=> L-Malate  (cytosol)
   Genes: k141_142_71 or k141_142_72 or k141_152_6 or k141_28_195 or k141_28_196 or (k141_142_72 and k141_28_196)

6. Malate dehydrogenase, EC 1.1.1.299, 1.1.1.37
   L-Malate + NAD+ <=> H+ + NADH + Oxaloacetate  (cytosol)
   Genes: k141_18_36 or k141_28_42

7. Citrate synthase, EC 2.3.3.1, 2.3.3.16, 2.3.3.3
   Acetyl-CoA + H2O + Oxaloacetate => Citrate + CoA + H+  (cytosol)
   Genes: k141_105_155 or k141_48_188 or k141_79_13

8. Aconitate hydratase, EC 4.2.1.3
   Citrate <=> Isocitrate  (cytosol)
   Genes: k141_146_157 or k141_146_158 or k141_146_204 or k141_77_590

9. Aconitase (half-reaction B, Isocitrate hydro-lyase), EC 4.2.1.3
   Cis-Aconitate + H2O <=> Isocitrate  (cytosol)
   Genes: k141_146_157 or k141_146_204 or k141_48_234 or k141_77_590

10. Isocitrate dehydrogenase (NADP), EC 1.1.1.42
   Isocitrate + NADP+ <=> 2-Oxoglutarate + CO2 + NADPH  (cytosol)
   Genes: k141_77_298

11. 2-Oxogluterate dehydrogenase, EC 1.2.1.52, 1.2.4.2, 1.8.1.4, 2.3.1.61
   2-Oxoglutarate + CoA + NAD+ => CO2 + NADH + Succinyl-CoA  (cytosol)
   Genes: (k141_146_202 and k141_46_8) or (k141_48_194 and k141_48_195) or (k141_105_185 and k141_48_194 and k141_48_195) or (k141_146_202 and k141_152_89 and k141_48_194) or (k141_146_202 and k141_48_194 and k141_48_195) or (k141_152_88 and k141_48_194 and k141_48_195)

12. MNXR84838
   2-Oxoglutarate + CoA + 2 Oxidized ferredoxin => CO2 + 2 Reduced ferredoxin + H+ + Succinyl-CoA  (cytosol)
   Genes: k141_48_194

13. 2 oxoglutarate decarboxylase, EC 4.1.1.71
   2-Oxoglutarate + H+ => CO2 + Succinic semialdehyde  (cytosol)
   Genes: k141_48_194 or k141_79_131 or k141_79_33

14. Aconitase (half-reaction A, Citrate hydro-lyase), EC 4.2.1.3
   Citrate <=> Cis-Aconitate + H2O  (cytosol)
   Genes: k141_146_157 or k141_146_204 or k141_48_234 or k141_77_590

15. Citrate lyase, EC 4.1.3.6
   Citrate => Acetate + Oxaloacetate  (cytosol)
   Genes: (k141_48_91 and k141_48_92) or (k141_48_91 and k141_48_92 and k141_48_93) or (k141_48_90 and k141_48_91 and k141_48_92 and k141_48_93)

16. Malate dehydrogenase (ubiquinone 8 as acceptor)
   L-Malate + Ubiquinone-8 => Oxaloacetate + Ubiquinol-8  (cytosol)
   Genes: k141_141_23

17. Malate dehydrogenase (menaquinone 8 as acceptor)
   L-Malate + Menaquinone 8 => Menaquinol 8 + Oxaloacetate  (cytosol)
   Genes: k141_141_23

18. Fumarate reductase
   Fumarate + Menaquinol 8 => Menaquinone 8 + Succinate  (cytosol)
   Genes: k141_48_192 or (k141_48_192 and k141_48_193) or (k141_137_96 and k141_137_97 and k141_137_98 and k141_137_99) or (k141_48_190 and k141_48_191 and k141_48_192 and k141_48_193)

19. Succinate dehydrogenase, EC 1.3.5.1
   FADH2 + Fumarate => FAD + Succinate  (cytosol)
   Genes: k141_137_47 or k141_142_111 or k141_18_178 or (k141_48_192 and k141_48_193) or (k141_137_96 and k141_137_97 and k141_137_99) or (k141_48_190 and k141_48_191 and k141_48_192 and k141_48_193)

Genes: k141_146_157, k141_146_158, k141_146_204, k141_77_590, k141_48_234, k141_146_202, k141_46_8, k141_48_194, k141_48_195, k141_105_185, k141_152_89, k141_152_88, k141_48_91, k141_48_92, k141_48_93, k141_48_90, k141_105_155, k141_48_188, k141_79_13, k141_48_192, k141_48_193, k141_137_96, k141_137_97, k141_137_99, k141_137_98, k141_48_190, k141_48_191, k141_142_71, k141_142_72, k141_152_6, k141_28_195, k141_28_196, k141_77_298, k141_18_36, k141_28_42, k141_141_23, k141_79_131, k141_79_33, k141_137_47, k141_142_111, k141_18_178, k141_48_197, k141_152_86, k141_48_196